Biosynthesis of amino acids - Streptococcus oriscaviae
KEGG pathway sos01230
Organism: Streptococcus oriscaviae (Prokaryotes > Bacteria > Bacilli > Streptococcus)
Derived from the reference map by orthology, which does not show that the pathway is active here.
Class: Pathway map

This map presents a modular architecture of the biosynthesis pathways of twenty amino acids, which may be viewed as consisting of the core part and its extensions. The core part is the KEGG module for conversion of three-carbon compounds from glyceraldehyde-3P to pyruvate, together with the pathways around serine and glycine. This KEGG module is the most conserved one in the KEGG MODULE database and is found in almost all the completely sequenced genomes. The extensions are the pathways containing the reaction modules RM001, RM033, RM032, and RM002 for biosynthesis of branched-chain amino acids (left) and basic amino acids (bottom), and the pathways for biosynthesis of histidine and aromatic amino acids (top right). It is interesting to note that the so-called essential amino acids that cannot be synthesized in human and other organisms generally appear in these extensions. Furthermore, the bottom extension of basic amino acids appears to be most divergent containing multiple pathways for lysine biosynthesis and multiple gene sets for arginine biosynthesis.

Valine/isoleucine biosynthesis, pyruvate => valine / 2-oxobutanoate => isoleucine (module M00019, complete in this genome)
Step 1: Pyruvate => (S)-2-Acetolactate. (S)-2-Acetolactate + CO2 <=> 2 Pyruvate (R00226, EC 2.2.1.6). Catalysed by acetolactate synthase I/II/III large subunit: INT76_05475; acetolactate synthase I/III small subunit: ilvN (INT76_05470).
Step 2: (S)-2-Acetolactate <=> 3-Hydroxy-3-methyl-2-oxobutanoic acid (R05071, EC 1.1.1.86). Catalysed by ketol-acid reductoisomerase: ilvC (INT76_05465).
Step 3: 3-Hydroxy-3-methyl-2-oxobutanoic acid => (R)-2,3-Dihydroxy-3-methylbutanoate. (R)-2,3-Dihydroxy-3-methylbutanoate + NADP+ <=> 3-Hydroxy-3-methyl-2-oxobutanoic acid + NADPH + H+ (R04440, EC 1.1.1.86). Catalysed by ketol-acid reductoisomerase: ilvC.
- Alternative to steps 2-3: (S)-2-Acetolactate => (R)-2,3-Dihydroxy-3-methylbutanoate. (R)-2,3-Dihydroxy-3-methylbutanoate + NADP+ <=> (S)-2-Acetolactate + NADPH + H+ (R04439, EC 1.1.1.86). Catalysed by ketol-acid reductoisomerase: ilvC.
Step 4: (R)-2,3-Dihydroxy-3-methylbutanoate => 3-Methyl-2-oxobutanoic acid. (R)-2,3-Dihydroxy-3-methylbutanoate <=> 3-Methyl-2-oxobutanoic acid + H2O (R04441, EC 4.2.1.9). Catalysed by dihydroxy-acid dehydratase: ilvD (INT76_05500).
Step 5: 3-Methyl-2-oxobutanoic acid <=> L-Valine. L-Valine + 2-Oxoglutarate <=> 3-Methyl-2-oxobutanoic acid + L-Glutamate (R01214, EC 2.6.1.42). Catalysed by branched-chain amino acid aminotransferase: INT76_01180.
Step 6: New starting compound: 2-Oxobutanoate => (S)-2-Aceto-2-hydroxybutanoate. Pyruvate + 2-Oxobutanoate <=> (S)-2-Aceto-2-hydroxybutanoate + CO2 (R08648, EC 2.2.1.6). Catalysed by acetolactate synthase I/II/III large subunit: INT76_05475; acetolactate synthase I/III small subunit: ilvN.
Step 7: (S)-2-Aceto-2-hydroxybutanoate <=> (R)-3-Hydroxy-3-methyl-2-oxopentanoate (R05069, EC 1.1.1.86). Catalysed by ketol-acid reductoisomerase: ilvC.
Step 8: (R)-3-Hydroxy-3-methyl-2-oxopentanoate => (R)-2,3-Dihydroxy-3-methylpentanoate. (R)-2,3-Dihydroxy-3-methylpentanoate + NADP+ <=> (R)-3-Hydroxy-3-methyl-2-oxopentanoate + NADPH + H+ (R05068, EC 1.1.1.86). Catalysed by ketol-acid reductoisomerase: ilvC.
Step 9: (R)-2,3-Dihydroxy-3-methylpentanoate => (S)-3-Methyl-2-oxopentanoic acid. (R)-2,3-Dihydroxy-3-methylpentanoate <=> (S)-3-Methyl-2-oxopentanoic acid + H2O (R05070, EC 4.2.1.9). Catalysed by dihydroxy-acid dehydratase: ilvD.
Step 10: (S)-3-Methyl-2-oxopentanoic acid <=> L-Isoleucine. L-Isoleucine + 2-Oxoglutarate <=> (S)-3-Methyl-2-oxopentanoic acid + L-Glutamate (R02199, EC 2.6.1.42). Catalysed by branched-chain amino acid aminotransferase: INT76_01180.

Methionine biosynthesis, aspartate => homoserine => methionine (module M00017, complete in this genome)
Step 1: L-Aspartate => 4-Phospho-L-aspartate. ATP + L-Aspartate <=> ADP + 4-Phospho-L-aspartate (R00480, EC 2.7.2.4). Catalysed by aspartate kinase: INT76_05125.
Step 2: 4-Phospho-L-aspartate => L-Aspartate 4-semialdehyde. L-Aspartate 4-semialdehyde + Orthophosphate + NADP+ <=> 4-Phospho-L-aspartate + NADPH + H+ (R02291, EC 1.2.1.11). Catalysed by aspartate-semialdehyde dehydrogenase: INT76_01940.
Step 3: L-Aspartate 4-semialdehyde => L-Homoserine. L-Homoserine + NAD+ <=> L-Aspartate 4-semialdehyde + NADH + H+ (R01773, EC 1.1.1.3). Catalysed by homoserine dehydrogenase: INT76_01450. Alternatively: L-Homoserine + NADP+ <=> L-Aspartate 4-semialdehyde + NADPH + H+ (R01775, EC 1.1.1.3). Catalysed by homoserine dehydrogenase: INT76_01450.
Step 4: L-Homoserine => O-Succinyl-L-homoserine. Succinyl-CoA + L-Homoserine <=> CoA + O-Succinyl-L-homoserine (R01777, EC 2.3.1.46). Catalysed by homoserine O-succinyltransferase/O-acetyltransferase: INT76_00290.
Step 5: O-Succinyl-L-homoserine => L-Cystathionine. O-Succinyl-L-homoserine + L-Cysteine <=> L-Cystathionine + Succinate (R03260, EC 2.5.1.48). Catalysed by cystathionine gamma-synthase: INT76_03070.
Step 6: From the product of step 3: L-Homoserine => O-Phospho-L-homoserine. ATP + L-Homoserine <=> ADP + O-Phospho-L-homoserine (R01771, EC 2.7.1.39). Catalysed by homoserine kinase: INT76_01455.
Step 7: O-Phospho-L-homoserine => L-Cystathionine. Reaction R13363. No gene is listed for this step.
Step 8: L-Cystathionine => L-Homocysteine. L-Cystathionine + H2O <=> L-Homocysteine + Ammonia + Pyruvate (R01286, EC 4.4.1.13). Catalysed by cysteine-S-conjugate beta-lyase: INT76_03065.
Step 9: L-Homocysteine => L-Methionine. 5-Methyltetrahydrofolate + L-Homocysteine <=> Tetrahydrofolate + L-Methionine (R00946, EC 2.1.1.13). Catalysed by methionine synthase / methylenetetrahydrofolate reductase (NADH): INT76_08790. Alternatively: 5-Methyltetrahydropteroyltri-L-glutamate + L-Homocysteine <=> Tetrahydropteroyltri-L-glutamate + L-Methionine (R04405, EC 2.1.1.14). Catalysed by 5-methyltetrahydropteroyltriglutamate--homocysteine methyltransferase: metE (INT76_08795), metE (INT76_09555).

Histidine biosynthesis, PRPP => histidine (module M00026, complete in this genome)
Step 1: 5-Phospho-alpha-D-ribose 1-diphosphate => 1-(5-Phospho-D-ribosyl)-ATP. 1-(5-Phospho-D-ribosyl)-ATP + Diphosphate <=> ATP + 5-Phospho-alpha-D-ribose 1-diphosphate (R01071, EC 2.4.2.17). Catalysed by ATP phosphoribosyltransferase: INT76_02520; ATP phosphoribosyltransferase regulatory subunit: INT76_02525.
Step 2: 1-(5-Phospho-D-ribosyl)-ATP => Phosphoribosyl-AMP. 1-(5-Phospho-D-ribosyl)-ATP + H2O <=> Phosphoribosyl-AMP + Diphosphate (R04035, EC 3.6.1.31). Catalysed by phosphoribosyl-ATP pyrophosphohydrolase: hisE (INT76_02480).
Step 3: Phosphoribosyl-AMP => 5-(5-Phospho-D-ribosylaminoformimino)-1-(5-phosphoribosyl)-imidazole-4-carboxamide. Phosphoribosyl-AMP + H2O <=> 5-(5-Phospho-D-ribosylaminoformimino)-1-(5-phosphoribosyl)-imidazole-4-carboxamide (R04037, EC 3.5.4.19). Catalysed by phosphoribosyl-AMP cyclohydrolase: hisI (INT76_02485).
Step 4: 5-(5-Phospho-D-ribosylaminoformimino)-1-(5-phosphoribosyl)-imidazole-4-carboxamide <=> N-(5'-Phospho-D-1'-ribulosylformimino)-5-amino-1-(5''-phospho-D-ribosyl)-4-imidazolecarboxamide (R04640, EC 5.3.1.16). Catalysed by phosphoribosylformimino-5-aminoimidazole carboxamide ribotide isomerase: hisA (INT76_02495).
Step 5: N-(5'-Phospho-D-1'-ribulosylformimino)-5-amino-1-(5''-phospho-D-ribosyl)-4-imidazolecarboxamide => D-erythro-1-(Imidazol-4-yl)glycerol 3-phosphate. N-(5'-Phospho-D-1'-ribulosylformimino)-5-amino-1-(5''-phospho-D-ribosyl)-4-imidazolecarboxamide + L-Glutamine <=> D-erythro-1-(Imidazol-4-yl)glycerol 3-phosphate + 1-(5'-Phosphoribosyl)-5-amino-4-imidazolecarboxamide + L-Glutamate (R04558, EC 4.3.2.10). Catalysed by imidazole glycerol-phosphate synthase subunit HisF: hisF (INT76_02490); imidazole glycerol-phosphate synthase subunit HisH: hisH (INT76_02500).
Step 6: D-erythro-1-(Imidazol-4-yl)glycerol 3-phosphate => 3-(Imidazol-4-yl)-2-oxopropyl phosphate. D-erythro-1-(Imidazol-4-yl)glycerol 3-phosphate <=> 3-(Imidazol-4-yl)-2-oxopropyl phosphate + H2O (R03457, EC 4.2.1.19). Catalysed by imidazoleglycerol-phosphate dehydratase: hisB (INT76_02505).
Step 7: 3-(Imidazol-4-yl)-2-oxopropyl phosphate => L-Histidinol phosphate. L-Histidinol phosphate + 2-Oxoglutarate <=> 3-(Imidazol-4-yl)-2-oxopropyl phosphate + L-Glutamate (R03243, EC 2.6.1.9). Catalysed by histidinol-phosphate aminotransferase: INT76_02530.
Step 8: L-Histidinol phosphate => L-Histidinol. L-Histidinol phosphate + H2O <=> L-Histidinol + Orthophosphate (R03013, EC 3.1.3.15). Catalysed by histidinol-phosphatase (PHP family): INT76_02535.
Step 9: L-Histidinol => L-Histidinal. L-Histidinol + NAD+ <=> L-Histidinal + NADH + H+ (R03012, EC 1.1.1.23). Catalysed by histidinol dehydrogenase: hisD (INT76_02515).
Step 10: L-Histidinal => L-Histidine. L-Histidinal + H2O + NAD+ <=> L-Histidine + NADH + H+ (R01163, EC 1.1.1.23). Catalysed by histidinol dehydrogenase: hisD.

Glycolysis, core module involving three-carbon compounds (module M00002, complete in this genome)
Step 1: Glycerone phosphate <=> D-Glyceraldehyde 3-phosphate. D-Glyceraldehyde 3-phosphate <=> Glycerone phosphate (R01015, EC 5.3.1.1). Catalysed by triosephosphate isomerase (TIM): INT76_10800.
Step 2: D-Glyceraldehyde 3-phosphate <=> 3-Phospho-D-glyceroyl phosphate. D-Glyceraldehyde 3-phosphate + Orthophosphate + NAD+ <=> 3-Phospho-D-glyceroyl phosphate + NADH + H+ (R01061, EC 1.2.1.12). Catalysed by glyceraldehyde 3-phosphate dehydrogenase (phosphorylating): gap (INT76_05895).
Step 3: 3-Phospho-D-glyceroyl phosphate <=> 3-Phospho-D-glycerate. ATP + 3-Phospho-D-glycerate <=> ADP + 3-Phospho-D-glyceroyl phosphate (R01512, EC 2.7.2.3). Catalysed by phosphoglycerate kinase: INT76_05890.
Step 4: 3-Phospho-D-glycerate <=> 2-Phospho-D-glycerate. 2-Phospho-D-glycerate <=> 3-Phospho-D-glycerate (R01518, EC 5.4.2.11). Catalysed by 2,3-bisphosphoglycerate-dependent phosphoglycerate mutase: INT76_03550.
Step 5: 2-Phospho-D-glycerate <=> Phosphoenolpyruvate. 2-Phospho-D-glycerate <=> Phosphoenolpyruvate + H2O (R00658, EC 4.2.1.11). Catalysed by enolase 1/2/3: eno (INT76_02460).
Step 6: Phosphoenolpyruvate => Pyruvate. ATP + Pyruvate <=> ADP + Phosphoenolpyruvate (R00200, EC 2.7.1.40). Catalysed by pyruvate kinase: pyk (INT76_00855).

Serine biosynthesis, glycerate-3P => serine (module M00020, complete in this genome)
Step 1: 3-Phospho-D-glycerate <=> 3-Phosphonooxypyruvate. 3-Phospho-D-glycerate + NAD+ <=> 3-Phosphonooxypyruvate + NADH + H+ (R01513, EC 1.1.1.95). Catalysed by D-3-phosphoglycerate dehydrogenase / 2-oxoglutarate reductase: INT76_02935.
Step 2: 3-Phosphonooxypyruvate <=> O-Phospho-L-serine. O-Phospho-L-serine + 2-Oxoglutarate <=> 3-Phosphonooxypyruvate + L-Glutamate (R04173, EC 2.6.1.52). Catalysed by phosphoserine aminotransferase: serC (INT76_02945).
Step 3: O-Phospho-L-serine => L-Serine. O-Phospho-L-serine + H2O <=> L-Serine + Orthophosphate (R00582, EC 3.1.3.3). Catalysed by phosphoserine phosphatase: serB (INT76_02510).

Citrate cycle, first carbon oxidation, oxaloacetate => 2-oxoglutarate (module M00010, complete in this genome)
Step 1: Oxaloacetate + Acetyl-CoA => Citrate. Citrate + CoA <=> Acetyl-CoA + H2O + Oxaloacetate (R00351, EC 2.3.3.5). Catalysed by 2-methylcitrate synthase: INT76_02700.
Step 2: Citrate => Isocitrate. Citrate <=> cis-Aconitate + H2O (R01325, EC 4.2.1.3). Catalysed by aconitate hydratase A / 2-methylisocitrate dehydratase: acnA (INT76_02705). Then: Isocitrate <=> cis-Aconitate + H2O (R01900, EC 4.2.1.3). Catalysed by aconitate hydratase A / 2-methylisocitrate dehydratase: acnA. Alternatively: Citrate <=> Isocitrate (R01324, EC 4.2.1.3). Catalysed by aconitate hydratase A / 2-methylisocitrate dehydratase: acnA.
Step 3: Isocitrate => 2-Oxoglutarate. Isocitrate + NADP+ <=> Oxalosuccinate + NADPH + H+ (R01899, EC 1.1.1.42). Catalysed by isocitrate dehydrogenase: icd (INT76_02695). Then: Oxalosuccinate <=> 2-Oxoglutarate + CO2 (R00268, EC 1.1.1.42). Catalysed by isocitrate dehydrogenase: icd. Alternatively: Isocitrate + NADP+ <=> 2-Oxoglutarate + CO2 + NADPH + H+ (R00267, EC 1.1.1.42). Catalysed by isocitrate dehydrogenase: icd.

Proline biosynthesis, glutamate => proline (module M00015, complete in this genome)
Step 1: L-Glutamate => L-Glutamyl 5-phosphate. ATP + L-Glutamate <=> ADP + L-Glutamyl 5-phosphate (R00239, EC 2.7.2.11). Catalysed by glutamate 5-kinase: INT76_10885.
Step 2: L-Glutamyl 5-phosphate => L-Glutamate 5-semialdehyde. L-Glutamate 5-semialdehyde + Orthophosphate + NADP+ <=> L-Glutamyl 5-phosphate + NADPH + H+ (R03313, EC 1.2.1.41). Catalysed by glutamate-5-semialdehyde dehydrogenase: INT76_10890.
Step 3: L-Glutamate 5-semialdehyde => (S)-1-Pyrroline-5-carboxylate. L-Glutamate 5-semialdehyde <=> (S)-1-Pyrroline-5-carboxylate + H2O (R03314). Non-enzymatic.
Step 4: (S)-1-Pyrroline-5-carboxylate => L-Proline. L-Proline + NADP+ <=> (S)-1-Pyrroline-5-carboxylate + NADPH + H+ (R01251, EC 1.5.1.2). Catalysed by pyrroline-5-carboxylate reductase: proC (INT76_10895).

Arginine biosynthesis, ornithine => arginine (module M00844, complete in this genome)
Step 1: Carbamoyl phosphate + L-Ornithine => L-Citrulline. Carbamoyl phosphate + L-Ornithine <=> Orthophosphate + L-Citrulline (R01398, EC 2.1.3.3). Catalysed by ornithine carbamoyltransferase: argF (INT76_03155).
Step 2: L-Citrulline + L-Aspartate => N-(L-Arginino)succinate. ATP + L-Citrulline + L-Aspartate <=> AMP + Diphosphate + N-(L-Arginino)succinate (R01954, EC 6.3.4.5). Catalysed by argininosuccinate synthase: INT76_08005.
Step 3: N-(L-Arginino)succinate => L-Arginine + Fumarate. N-(L-Arginino)succinate <=> Fumarate + L-Arginine (R01086, EC 4.3.2.1). Catalysed by argininosuccinate lyase: argH (INT76_08010).

Cysteine biosynthesis, serine => cysteine (module M00021, complete in this genome)
Step 1: L-Serine => O-Acetyl-L-serine. L-Serine + Acetyl-CoA <=> O-Acetyl-L-serine + CoA (R00586, EC 2.3.1.30). Catalysed by serine O-acetyltransferase: cysE (INT76_08340).
Step 2: O-Acetyl-L-serine + Hydrogen sulfide => L-Cysteine. O-Acetyl-L-serine + Hydrogen sulfide <=> L-Cysteine + Acetate (R00897, EC 2.5.1.47). Catalysed by cysteine synthase: cysK (INT76_04350).

Lysine biosynthesis, acetyl-DAP pathway, aspartate => lysine (module M00525, partly present)
Step 1: L-Aspartate => 4-Phospho-L-aspartate. Reaction R00480 (INT76_05125), as in step 1 of module M00017.
Step 2: 4-Phospho-L-aspartate => L-Aspartate 4-semialdehyde. Reaction R02291 (INT76_01940), as in step 2 of module M00017.
Step 3: L-Aspartate 4-semialdehyde => (2S,4S)-4-Hydroxy-2,3,4,5-tetrahydrodipicolinate. L-Aspartate 4-semialdehyde + Pyruvate <=> (2S,4S)-4-Hydroxy-2,3,4,5-tetrahydrodipicolinate + H2O (R10147, EC 4.3.3.7). Catalysed by 4-hydroxy-tetrahydrodipicolinate synthase: dapA (INT76_01935).
Step 4: (2S,4S)-4-Hydroxy-2,3,4,5-tetrahydrodipicolinate => 2,3,4,5-Tetrahydrodipicolinate. 2,3,4,5-Tetrahydrodipicolinate + NAD+ + H2O <=> (2S,4S)-4-Hydroxy-2,3,4,5-tetrahydrodipicolinate + NADH + H+ (R04198, EC 1.17.1.8). Catalysed by 4-hydroxy-tetrahydrodipicolinate reductase: INT76_01370. Alternatively: 2,3,4,5-Tetrahydrodipicolinate + NADP+ + H2O <=> (2S,4S)-4-Hydroxy-2,3,4,5-tetrahydrodipicolinate + NADPH + H+ (R04199, EC 1.17.1.8). Catalysed by 4-hydroxy-tetrahydrodipicolinate reductase: INT76_01370.
Step 5: 2,3,4,5-Tetrahydrodipicolinate => N-Acetyl-L-2-amino-6-oxopimelate. Reaction R04364. No gene is listed for this step.
Step 6: N-Acetyl-L-2-amino-6-oxopimelate => N6-Acetyl-LL-2,6-diaminoheptanedioate. N6-Acetyl-LL-2,6-diaminoheptanedioate + 2-Oxoglutarate <=> N-Acetyl-L-2-amino-6-oxopimelate + L-Glutamate (R04467, EC 2.6.1.-). Catalysed by aminotransferase: INT76_07035.
Step 7: N6-Acetyl-LL-2,6-diaminoheptanedioate => LL-2,6-Diaminoheptanedioate. N6-Acetyl-LL-2,6-diaminoheptanedioate + H2O <=> Acetate + LL-2,6-Diaminoheptanedioate (R02733, EC 3.5.1.47). Catalysed by N-acetyldiaminopimelate deacetylase: INT76_07855.
Step 8: LL-2,6-Diaminoheptanedioate => meso-2,6-Diaminoheptanedioate. Reaction R02735. No gene is listed for this step.
Step 9: meso-2,6-Diaminoheptanedioate => L-Lysine. meso-2,6-Diaminoheptanedioate <=> L-Lysine + CO2 (R00451, EC 4.1.1.20). Catalysed by diaminopimelate decarboxylase: INT76_04305.

Lysine biosynthesis, succinyl-DAP pathway, aspartate => lysine (module M00016, partly present)
Step 1: L-Aspartate => 4-Phospho-L-aspartate. Reaction R00480 (INT76_05125), as in step 1 of module M00017.
Step 2: 4-Phospho-L-aspartate => L-Aspartate 4-semialdehyde. Reaction R02291 (INT76_01940), as in step 2 of module M00017.
Step 3: L-Aspartate 4-semialdehyde => (2S,4S)-4-Hydroxy-2,3,4,5-tetrahydrodipicolinate. Reaction R10147 (dapA), as in step 3 of module M00525.
Step 4: (2S,4S)-4-Hydroxy-2,3,4,5-tetrahydrodipicolinate => 2,3,4,5-Tetrahydrodipicolinate. Reaction R04198 (INT76_01370), as in step 4 of module M00525. Alternatively: Reaction R04199 (INT76_01370), as in step 4 of module M00525.
Step 5: 2,3,4,5-Tetrahydrodipicolinate => N-Succinyl-2-L-amino-6-oxoheptanedioate. Succinyl-CoA + 2,3,4,5-Tetrahydrodipicolinate + H2O <=> CoA + N-Succinyl-2-L-amino-6-oxoheptanedioate (R04365, EC 2.3.1.117). Catalysed by 2,3,4,5-tetrahydropyridine-2,6-dicarboxylate N-succinyltransferase: dapD (INT76_07850).
Step 6: N-Succinyl-2-L-amino-6-oxoheptanedioate => N-Succinyl-LL-2,6-diaminoheptanedioate. Reaction R04475. No gene is listed for this step.
Step 7: N-Succinyl-LL-2,6-diaminoheptanedioate => LL-2,6-Diaminoheptanedioate. N-Succinyl-LL-2,6-diaminoheptanedioate + H2O <=> Succinate + LL-2,6-Diaminoheptanedioate (R02734, EC 3.5.1.18). Catalysed by succinyl-diaminopimelate desuccinylase: INT76_03130, INT76_09570.
Step 8: LL-2,6-Diaminoheptanedioate => meso-2,6-Diaminoheptanedioate. Reaction R02735. No gene is listed for this step.
Step 9: meso-2,6-Diaminoheptanedioate => L-Lysine. Reaction R00451 (INT76_04305), as in step 9 of module M00525.

Shikimate pathway, phosphoenolpyruvate + erythrose-4P => chorismate (module M00022, partly present)
Step 1: Phosphoenolpyruvate + D-Erythrose 4-phosphate => 2-Dehydro-3-deoxy-D-arabino-heptonate 7-phosphate. Phosphoenolpyruvate + D-Erythrose 4-phosphate + H2O <=> 2-Dehydro-3-deoxy-D-arabino-heptonate 7-phosphate + Orthophosphate (R01826, EC 2.5.1.54). Catalysed by 3-deoxy-7-phosphoheptulonate synthase: INT76_00550, INT76_00555.
Step 2: 2-Dehydro-3-deoxy-D-arabino-heptonate 7-phosphate => 3-Dehydroquinate. 2-Dehydro-3-deoxy-D-arabino-heptonate 7-phosphate <=> 3-Dehydroquinate + Orthophosphate (R03083, EC 4.2.3.4). Catalysed by 3-dehydroquinate synthase: aroB (INT76_00540).
Step 3: 3-Dehydroquinate => 3-Dehydroshikimate. 3-Dehydroquinate <=> 3-Dehydroshikimate + H2O (R03084, EC 4.2.1.10). Catalysed by 3-dehydroquinate dehydratase I: INT76_00450, INT76_00530.
Step 4: 3-Dehydroshikimate => Shikimate. Reaction R02413. No gene is listed for this step.
Step 5: Shikimate => Shikimate 3-phosphate. ATP + Shikimate <=> ADP + Shikimate 3-phosphate (R02412, EC 2.7.1.71). Catalysed by shikimate kinase: INT76_00565.
Step 6: Shikimate 3-phosphate => 5-O-(1-Carboxyvinyl)-3-phosphoshikimate. Phosphoenolpyruvate + Shikimate 3-phosphate <=> Orthophosphate + 5-O-(1-Carboxyvinyl)-3-phosphoshikimate (R03460, EC 2.5.1.19). Catalysed by 3-phosphoshikimate 1-carboxyvinyltransferase: aroA (INT76_00560).
Step 7: 5-O-(1-Carboxyvinyl)-3-phosphoshikimate => Chorismate. 5-O-(1-Carboxyvinyl)-3-phosphoshikimate <=> Chorismate + Orthophosphate (R01714, EC 4.2.3.5). Catalysed by chorismate synthase: aroC (INT76_00455).

Pentose phosphate pathway, non-oxidative phase, fructose-6P => ribose-5P (module M00007, partly present)
Step 1: D-Fructose 6-phosphate + D-Glyceraldehyde 3-phosphate <=> D-Erythrose 4-phosphate + D-Xylulose 5-phosphate (R01067, EC 2.2.1.1). Catalysed by transketolase: tkt (INT76_07795).
Step 2: D-Erythrose 4-phosphate + D-Fructose 6-phosphate <=> Sedoheptulose 7-phosphate + D-Glyceraldehyde 3-phosphate. Reaction R08575. No gene is listed for this step.
Step 3: Sedoheptulose 7-phosphate + D-Glyceraldehyde 3-phosphate <=> D-Ribose 5-phosphate + D-Xylulose 5-phosphate (R01641, EC 2.2.1.1). Catalysed by transketolase: tkt.
Step 4: D-Xylulose 5-phosphate <=> D-Ribulose 5-phosphate. D-Ribulose 5-phosphate <=> D-Xylulose 5-phosphate (R01529, EC 5.1.3.1). Catalysed by ribulose-phosphate 3-epimerase: INT76_08120.
Step 5: D-Ribulose 5-phosphate <=> D-Ribose 5-phosphate. D-Ribose 5-phosphate <=> D-Ribulose 5-phosphate (R01056, EC 5.3.1.6). Catalysed by ribose 5-phosphate isomerase A: rpiA (INT76_00655).

Phenylalanine biosynthesis, chorismate => phenylpyruvate => phenylalanine (module M00024, partly present)
Step 1: Chorismate <=> Prephenate (R01715, EC 5.4.99.5). Catalysed by chorismate mutase: INT76_00140.
Step 2: Prephenate => Phenylpyruvate. Prephenate <=> Phenylpyruvate + H2O + CO2 (R01373, EC 4.2.1.51). Catalysed by prephenate dehydratase: pheA (INT76_00570).
Step 3: Phenylpyruvate => L-Phenylalanine. L-Phenylalanine + 2-Oxoglutarate <=> Phenylpyruvate + L-Glutamate (R00694, EC 2.6.1.9). Catalysed by histidinol-phosphate aminotransferase: INT76_02530.

Tyrosine biosynthesis, chorismate => HPP => tyrosine (module M00025, partly present)
Step 1: Chorismate => Prephenate. Reaction R01715 (INT76_00140), as in step 1 of module M00024.
Step 2: Prephenate => 3-(4-Hydroxyphenyl)pyruvate. Prephenate + NAD+ <=> 3-(4-Hydroxyphenyl)pyruvate + CO2 + NADH + H+ (R01728, EC 1.3.1.12). Catalysed by prephenate dehydrogenase: INT76_00460.
Step 3: 3-(4-Hydroxyphenyl)pyruvate => L-Tyrosine. L-Tyrosine + 2-Oxoglutarate <=> 3-(4-Hydroxyphenyl)pyruvate + L-Glutamate (R00734, EC 2.6.1.9). Catalysed by histidinol-phosphate aminotransferase: INT76_02530.

Isoleucine biosynthesis, pyruvate => 2-oxobutanoate (module M00535, partly present)
Step 1: Pyruvate => (R)-2-Methylmalate. Reaction R07399. No gene is listed for this step.
Step 2: (R)-2-Methylmalate => 2-Methylmaleate. (R)-2-Methylmalate <=> 2-Methylmaleate + H2O (R03896, EC 4.2.1.35). Catalysed by 3-isopropylmalate/(R)-2-methylmalate dehydratase large subunit: leuC (INT76_03505); 3-isopropylmalate/(R)-2-methylmalate dehydratase small subunit: leuD (INT76_03500).
Step 3: 2-Methylmaleate => D-erythro-3-Methylmalate. 2-Methylmaleate + H2O <=> D-erythro-3-Methylmalate (R03898, EC 4.2.1.35). Catalysed by 3-isopropylmalate/(R)-2-methylmalate dehydratase large subunit: leuC; 3-isopropylmalate/(R)-2-methylmalate dehydratase small subunit: leuD.
Step 4: D-erythro-3-Methylmalate => 2-Oxobutanoate. 2-Oxobutanoate + CO2 + NADH + H+ <=> D-erythro-3-Methylmalate + NAD+ (R00994, EC 1.1.1.85). Catalysed by 3-isopropylmalate dehydrogenase: leuB (INT76_03515).

Cysteine biosynthesis, methionine => cysteine (module M00609, partly present)
Step 1: L-Methionine => S-Adenosyl-L-methionine. Orthophosphate + Diphosphate + S-Adenosyl-L-methionine <=> ATP + L-Methionine + H2O (R00177, EC 2.5.1.6). Catalysed by S-adenosylmethionine synthetase: metK (INT76_03455), metK (INT76_08870).
Step 2: S-Adenosyl-L-methionine => S-Adenosyl-L-homocysteine. Reaction R10404. No gene is listed for this step.
Step 3: S-Adenosyl-L-homocysteine => S-Ribosyl-L-homocysteine. S-Adenosyl-L-homocysteine + H2O <=> S-Ribosyl-L-homocysteine + Adenine (R00194, EC 3.2.2.9). Catalysed by adenosylhomocysteine nucleosidase: INT76_09960.
Step 4: S-Ribosyl-L-homocysteine => L-Homocysteine. S-Ribosyl-L-homocysteine <=> (S)-4,5-Dihydroxypentane-2,3-dione + L-Homocysteine (R01291, EC 4.4.1.21). Catalysed by S-ribosylhomocysteine lyase: INT76_04435.
Step 5: L-Homocysteine => L-Cystathionine. Reaction R10305. No gene is listed for this step.
Step 6: L-Cystathionine => L-Cysteine. Reaction R01001. No gene is listed for this step.

Formaldehyde assimilation, ribulose monophosphate pathway (module M00345, partly present)
Step 1: D-Ribulose 5-phosphate + Formaldehyde <=> D-arabino-Hex-3-ulose 6-phosphate. Reaction R05338. No gene is listed for this step.
Step 2: D-arabino-Hex-3-ulose 6-phosphate <=> D-Fructose 6-phosphate. Reaction R05339. No gene is listed for this step.
Step 3: D-Fructose 6-phosphate <=> D-Fructose 1,6-bisphosphate. ATP + D-Fructose 6-phosphate <=> ADP + D-Fructose 1,6-bisphosphate (R00756, EC 2.7.1.11). Catalysed by 6-phosphofructokinase 1: pfkA (INT76_00850).
Step 4: D-Fructose 1,6-bisphosphate <=> D-Glyceraldehyde 3-phosphate. D-Fructose 1,6-bisphosphate <=> Glycerone phosphate + D-Glyceraldehyde 3-phosphate (R01068, EC 4.1.2.13). Catalysed by fructose-bisphosphate aldolase, class II: INT76_05595.

Further reactions
- L-Threonine => 2-Oxobutanoate. L-Threonine <=> 2-Oxobutanoate + Ammonia (R00996, EC 4.3.1.19). Catalysed by threonine dehydratase: ilvA (INT76_05460).
- Indoleglycerol phosphate => L-Tryptophan. L-Serine + Indoleglycerol phosphate <=> L-Tryptophan + D-Glyceraldehyde 3-phosphate + H2O (R02722, EC 4.2.1.20). Catalysed by tryptophan synthase beta chain: trpB (INT76_04160).
- O-Phospho-L-homoserine => L-Threonine. O-Phospho-L-homoserine + H2O <=> L-Threonine + Orthophosphate (R01466, EC 4.2.3.1). Catalysed by threonine synthase: INT76_09225.
- L-Arogenate => L-Phenylalanine. L-Arogenate <=> L-Phenylalanine + H2O + CO2 (R00691, EC 4.2.1.51). Catalysed by prephenate dehydratase: pheA.
- D-Ribose 5-phosphate => 5-Phospho-alpha-D-ribose 1-diphosphate. ATP + D-Ribose 5-phosphate <=> AMP + 5-Phospho-alpha-D-ribose 1-diphosphate (R01049, EC 2.7.6.1). Catalysed by ribose-phosphate pyrophosphokinase: INT76_02065, INT76_07040.
- 3-Methyl-2-oxobutanoic acid => alpha-Isopropylmalate. alpha-Isopropylmalate + CoA <=> Acetyl-CoA + 3-Methyl-2-oxobutanoic acid + H2O (R01213, EC 2.3.3.13). Catalysed by 2-isopropylmalate synthase: INT76_03520.
- alpha-Isopropylmalate => (2R,3S)-3-Isopropylmalate. (2R,3S)-3-Isopropylmalate <=> alpha-Isopropylmalate (R10170, EC 4.2.1.33). Catalysed by 3-isopropylmalate/(R)-2-methylmalate dehydratase large subunit: leuC; 3-isopropylmalate/(R)-2-methylmalate dehydratase small subunit: leuD.
- (2R,3S)-3-Isopropylmalate => 4-Methyl-2-oxopentanoate. (2R,3S)-3-Isopropylmalate + NAD+ <=> 4-Methyl-2-oxopentanoate + CO2 + NADH + H+ (R10052, EC 1.1.1.85). Catalysed by 3-isopropylmalate dehydrogenase: leuB.
- L-Aspartate => L-Asparagine. ATP + L-Aspartate + Ammonia <=> AMP + Diphosphate + L-Asparagine (R00483, EC 6.3.1.1). Catalysed by aspartate--ammonia ligase: INT76_03875.
- L-Glutamate => L-Glutamine. ATP + L-Glutamate + Ammonia <=> ADP + Orthophosphate + L-Glutamine (R00253, EC 6.3.1.2). Catalysed by glutamine synthetase: glnA (INT76_05875).
- L-Threonine <=> Glycine. L-Threonine <=> Glycine + Acetaldehyde (R00751, EC 4.1.2.48). Catalysed by threonine aldolase: INT76_01210.
- Glycine <=> L-Serine. 5,10-Methylenetetrahydrofolate + Glycine + H2O <=> Tetrahydrofolate + L-Serine (R00945, EC 2.1.2.1). Catalysed by glycine hydroxymethyltransferase: INT76_01550.
- L-Serine => Pyruvate. L-Serine <=> Pyruvate + Ammonia (R00220, EC 4.3.1.17, 4.3.1.19). Catalysed by L-serine dehydratase: sdaAA (INT76_07355), sdaAB (INT76_07360); threonine dehydratase: ilvA.
- 2-Oxoglutarate <=> L-Glutamate. L-Alanine + 2-Oxoglutarate <=> Pyruvate + L-Glutamate (R00258, EC 2.6.1.2). Catalysed by alanine-synthesizing transaminase: INT76_05650.
- (S)-1-Pyrroline-5-carboxylate => L-Proline. L-Proline + NAD+ <=> (S)-1-Pyrroline-5-carboxylate + NADH + H+ (R01248, EC 1.5.1.2). Catalysed by pyrroline-5-carboxylate reductase: proC.
- O-Phospho-L-serine => L-Cysteine. O-Phospho-L-serine + Hydrogen sulfide <=> L-Cysteine + Orthophosphate (R07274, EC 2.5.1.47). Catalysed by cysteine synthase: cysK.
- L-Histidinol => L-Histidine. L-Histidinol + 2 NAD+ + H2O <=> L-Histidine + 2 NADH + 2 H+ (R01158, EC 1.1.1.23). Catalysed by histidinol dehydrogenase: hisD.
- L-Leucine <=> 4-Methyl-2-oxopentanoate. L-Leucine + 2-Oxoglutarate <=> 4-Methyl-2-oxopentanoate + L-Glutamate (R01090, EC 2.6.1.42). Catalysed by branched-chain amino acid aminotransferase: INT76_01180.

Modules complete in this genome
- Valine/isoleucine biosynthesis, pyruvate => valine / 2-oxobutanoate => isoleucine (M00019)
- Serine biosynthesis, glycerate-3P => serine (M00020)
- Cysteine biosynthesis, serine => cysteine (M00021)
- Histidine biosynthesis, PRPP => histidine (M00026)
- Citrate cycle, first carbon oxidation, oxaloacetate => 2-oxoglutarate (M00010)
- Glycolysis, core module involving three-carbon compounds (M00002)
- PRPP biosynthesis, ribose-5P => PRPP (M00005)
- Proline biosynthesis, glutamate => proline (M00015)
- Methionine biosynthesis, aspartate => homoserine => methionine (M00017)
- Threonine biosynthesis, aspartate => homoserine => threonine (M00018)
- Isoleucine biosynthesis, threonine => 2-oxobutanoate => isoleucine (M00570)
- Leucine biosynthesis, 2-oxoisovalerate => 2-oxoisocaproate (M00432)
- Arginine biosynthesis, ornithine => arginine (M00844)
